2702.348 (emmamglass/Gardnerella_Pangenome): Inositol phosphate metabolism
Organism: Gardnerella vaginalis
5 reactions and 2 genes.
The model file names no subsystems; reactions are grouped by the subsystem or pathway that their identifiers have in BiGG, VMH, KEGG or MetaCyc, so a group may be only a fragment of its pathway.
Identifiers like liv:LIV_1702 are KEGG genes, often of other species, which seem to stand in for this genome's matching genes.

1. scyllo-inositol:NADP+ oxidoreductase (rxn16801_c), EC 1.1.1.-, 1.1.1.371
   scyllo-Inositol + NADP ⇌ 2-Inosose + NADPH + H+  (cytosol)
   Genes: liv:LIV_1702

2. 1D-myo-Inositol 4-phosphate phosphohydrolase (rxn28169_c), EC 3.1.3.25
   Inositol 4-phosphate + H2O → Phosphate + L-Inositol  (cytosol)
   Genes: lmu:LBLM1_07775

3. CDPdiacylglycerol:myo-inositol 3-phosphatidyltransferase (rxn06046_c), EC 2.7.8.11
   L-Inositol + CDP-diacylglycerol ⇌ 1-Phosphatidyl-myo-inositol + CMP + H+  (cytosol)

4. 1-Phosphatidyl-D-myo-inositol inositolphosphohydrolase (rxn06362_c), EC 3.1.4.3, 4.6.1.13
   H2O + 1-Phosphatidyl-myo-inositol ⇌ H+ + Inositol 1-phosphate + 1,2-Diacyl-sn-glycerol  (cytosol)

5. 1D-myo-Inositol 1-phosphate phosphohydrolase (rxn30897_c), EC 3.1.3.25
   Inositol 1-phosphate + H2O → L-Inositol + Phosphate  (cytosol)
   Genes: lmu:LBLM1_07775